One subsystem of SRR9220731.asm1 (Gibbons-Lab/2021_microbiome_course_data), a genome-scale metabolic model of an organism or community that the file does not name: 4 reactions and 1 gene.
The model file names no subsystems; reactions are grouped by the subsystem or pathway that their identifiers have in BiGG, VMH, KEGG or MetaCyc, so a group may be only a fragment of its pathway.

1. Hydroxymethylglutaryl CoA reductase, EC 1.1.1.34
   CoA + R Mevalonate + 2 NADP+ <-> 2 H+ + Hydroxymethylglutaryl CoA + 2 NADPH  (cytosol)

2. Mevalonate kinase  atp, EC 2.7.1.36
   ATP + R Mevalonate -> R 5 Phosphomevalonate + ADP + H+  (cytosol)
   Genes: k141_26_31

3. Phosphomevalonate kinase, EC 2.7.4.2
   R 5 Phosphomevalonate + ATP -> R 5 Diphosphomevalonate + ADP  (cytosol)

4. Diphosphomevalonate decarboxylase, EC 4.1.1.33
   R 5 Diphosphomevalonate + ATP -> ADP + CO2 + Isopentenyl diphosphate + Phosphate  (cytosol)

Subsystem: Sterol Biosynthesis